Biosynthesis of various plant secondary metabolites - Burkholderia mallei SAVP1
KEGG pathway bmv00999
Organism: Burkholderia mallei SAVP1 (Prokaryotes > Bacteria > Betaproteobacteria > Burkholderia)
The steps and any description are KEGG's general ones. This genome's genes are matched to them by orthology.
Class: Metabolism > Biosynthesis of other secondary metabolites

Reactions:
  L-Methionine => S-Adenosyl-L-methionine. Orthophosphate + Diphosphate + S-Adenosyl-L-methionine <=> ATP + L-Methionine + H2O (R00177, EC 2.5.1.6). Catalysed by S-adenosylmethionine synthetase: metK (BMASAVP1_A2924).
  cis-beta-D-Glucosyl-2-hydroxycinnamate => cis-2-Hydroxycinnamate. cis-beta-D-Glucosyl-2-hydroxycinnamate + H2O <=> cis-2-Hydroxycinnamate + D-Glucose (R04998, EC 3.2.1.21). Catalysed by beta-glucosidase: BMASAVP1_1703, BMASAVP1_1704.
  3-Dehydroshikimate => 3,5-Dehydroshikimate. 3-Dehydroshikimate + NADP+ <=> 3,5-Dehydroshikimate + NADPH + H+ (R12885, EC 1.1.1.25). Catalysed by shikimate dehydrogenase: aroE (BMASAVP1_A0414).
